Riboflavin metabolism - Rhizobium sp. K102
KEGG pathway rhik00740
Organism: Rhizobium sp. K102 (Prokaryotes > Bacteria > Alphaproteobacteria > Rhizobium)
Genes are placed on KEGG's reference pathway by orthology. The organism may not use every step.
Only part of this genome's gene assignments is listed here.
Class: Metabolism > Metabolism of cofactors and vitamins

## Reactions
  GTP => 2,5-Diamino-6-(5-phospho-D-ribosylamino)pyrimidin-4(3H)-one. GTP + 4 H2O <=> Formate + 2,5-Diamino-6-(5-phospho-D-ribosylamino)pyrimidin-4(3H)-one + 2 Orthophosphate (R00425, EC 3.5.4.25). Catalysed by 3,4-dihydroxy 2-butanone 4-phosphate synthase / GTP cyclohydrolase II: ribB (MHI61_18930).
  2,5-Diamino-6-(5-phospho-D-ribosylamino)pyrimidin-4(3H)-one => 5-Amino-6-(5'-phosphoribosylamino)uracil. 2,5-Diamino-6-(5-phospho-D-ribosylamino)pyrimidin-4(3H)-one + H2O <=> 5-Amino-6-(5'-phosphoribosylamino)uracil + Ammonia (R03459, EC 3.5.4.26). Catalysed by diaminohydroxyphosphoribosylaminopyrimidine deaminase / 5-amino-6-(5-phosphoribosylamino)uracil reductase: ribD (MHI61_15880).
  5-Amino-6-(5'-phosphoribosylamino)uracil => 5-Amino-6-(5'-phospho-D-ribitylamino)uracil. 5-Amino-6-(5'-phospho-D-ribitylamino)uracil + NADP+ <=> 5-Amino-6-(5'-phosphoribosylamino)uracil + NADPH + H+ (R03458, EC 1.1.1.193). Catalysed by diaminohydroxyphosphoribosylaminopyrimidine deaminase / 5-amino-6-(5-phosphoribosylamino)uracil reductase: ribD.
  D-Ribulose 5-phosphate => L-3,4-Dihydroxybutan-2-one 4-phosphate. D-Ribulose 5-phosphate <=> L-3,4-Dihydroxybutan-2-one 4-phosphate + Formate (R07281, EC 4.1.99.12). Catalysed by 3,4-dihydroxy 2-butanone 4-phosphate synthase / GTP cyclohydrolase II: ribB.
  Reduced FMN => Dimethylbenzimidazole. Reduced FMN + Oxygen <=> Dimethylbenzimidazole + D-Erythrose 4-phosphate + H2O (R09083, EC 1.13.11.79). Catalysed by 5,6-dimethylbenzimidazole synthase: bluB (MHI61_11730).
  Prenol => Dimethylallyl phosphate. Prenol + ATP <=> Dimethylallyl phosphate + ADP (R12897, EC 2.7.1.-). Catalysed by hydroxyethylthiazole kinase: thiM (MHI61_04160).
